One subsystem of SRR9219867.asm1 (Gibbons-Lab/2021_microbiome_course_data), a genome-scale metabolic model of an organism or community that the file does not name: 16 reactions and 20 genes.
The model file names no subsystems; reactions are grouped by the subsystem or pathway that their identifiers have in BiGG, VMH, KEGG or MetaCyc, so a group may be only a fragment of its pathway.

1. N-Acetylneuraminate pyruvate-lyase, EC 2.5.1.56
   N-Acetyl-D-mannosamine + H2O + Phosphoenolpyruvate <-> N-Acetylneuraminate + Phosphate  (cytosol)
   Genes: k141_21_26

2. Murein polymerizing transglycosylase
   2 Undecaprenyl-diphospho-N-acetylmuramoyl-(N-acetylglucosamine)-L-ala-D-glu-meso-2,6-diaminopimeloyl-D-ala-D-ala [cytosol] -> 2 H+ [cytosol] + Two linked disacharide pentapeptide murein units (uncrosslinked, middle of chain) [periplasm] + 2 Undecaprenyl diphosphate [cytosol]
   Genes: k141_134_66 or k141_187_53 or k141_282_28 or k141_30_16 or (k141_134_66 and k141_225_76) or (k141_187_53 and k141_225_76) or (k141_225_76 and k141_30_16) or (k141_134_66 and k141_225_76 and k141_282_23) or (k141_187_53 and k141_225_76 and k141_282_23) or (k141_225_76 and k141_282_23 and k141_30_16) or (k141_225_76 and k141_282_23 and k141_63_15)

3. Murein crosslinking transpeptidase 1A:(A2pm->D-ala) (periplasm)
   Two linked disacharide pentapeptide murein units (uncrosslinked, middle of chain) -> D-Alanine + Two disacharide linked murein units, pentapeptide crosslinked tetrapeptide (A2pm->D-ala) (middle of chain)  (periplasm)
   Genes: k141_187_53 or k141_262_6 or k141_282_28 or k141_30_16 or (k141_187_53 and k141_262_6 and k141_282_28) or (k141_262_6 and k141_282_28 and k141_30_16)

4. Murein D,D-carboxypeptidase (murein5px4p) (periplasm), EC 3.4.16.4
   H2O + Two disacharide linked murein units, pentapeptide crosslinked tetrapeptide (A2pm->D-ala) (middle of chain) -> D-Alanine + Two disacharide linked murein units, tetrapeptide corsslinked tetrapeptide (A2pm->D-ala) (middle of chain)  (periplasm)
   Genes: k141_190_81 or k141_203_38 or k141_222_27 or k141_262_3 or k141_267_27 or k141_63_41

5. Murein L,D-carboxypeptidase (murein5px4p) (periplasm), EC 3.4.17.13
   H2O + Two disacharide linked murein units, pentapeptide crosslinked tetrapeptide (A2pm->D-ala) (middle of chain) -> D-Alanyl-D-alanine + Two disacharide linked murein units, tripeptide crosslinked tetrapeptide (A2pm->D-ala) (middle of chain)  (periplasm)
   Genes: k141_13_5 or k141_14_17 or k141_203_63 or k141_225_31 or k141_234_18

6. Murein crosslinking transpeptidase 1B:(A2pm->A2pm) (periplasm)
   Two linked disacharide pentapeptide murein units (uncrosslinked, middle of chain) -> D-Alanyl-D-alanine + Two disacharide linked murein units, pentapeptide corsslinked tripeptide (A2pm->A2pm) (middle of chain)  (periplasm)
   Genes: k141_14_17 or k141_187_53 or k141_234_18 or k141_262_6 or k141_30_16

7. Murein L,D-carboxypeptidase (murein5px3p) (periplasm), EC 3.4.17.13
   H2O + Two disacharide linked murein units, pentapeptide corsslinked tripeptide (A2pm->A2pm) (middle of chain) -> D-Alanyl-D-alanine + Two disacharide linked murein units, tripeptide crosslinked tripeptide (A2pm->A2pm) (middle of chain)  (periplasm)
   Genes: k141_13_5 or k141_14_17 or k141_203_63 or k141_225_31 or k141_234_18

8. Murein D,D-carboxypeptidase (murein5p5p) (periplasm), EC 3.4.16.4
   H2O + Two linked disacharide pentapeptide murein units (uncrosslinked, middle of chain) -> D-Alanine + Two linked disacharide pentapeptide and tetrapeptide murein units (uncrosslinked, middle of chain)  (periplasm)
   Genes: k141_190_81 or k141_203_38 or k141_222_27 or k141_262_3 or k141_267_27 or k141_63_41

9. Murein D,D-carboxypeptidase (murein5p4p) (periplasm), EC 3.4.16.4
   H2O + Two linked disacharide pentapeptide and tetrapeptide murein units (uncrosslinked, middle of chain) -> D-Alanine + Two linked disacharide tetrapeptide murein units (uncrosslinked, middle of chain)  (periplasm)
   Genes: k141_190_81 or k141_203_38 or k141_222_27 or k141_262_3 or k141_267_27 or k141_63_41

10. Murein L,D-carboxypeptidase (murein4p4p) (periplasm), EC 3.4.17.13
   H2O + Two linked disacharide tetrapeptide murein units (uncrosslinked, middle of chain) -> D-Alanine + Two linked disacharide tetrapeptide and tripeptide murein units (uncrosslinked, middle of chain)  (periplasm)
   Genes: k141_13_5 or k141_14_17 or k141_203_63 or k141_225_31 or k141_234_18

11. Murein L,D-carboxypeptidase (murein4p3p) (periplasm), EC 3.4.17.13
   H2O + Two linked disacharide tetrapeptide and tripeptide murein units (uncrosslinked, middle of chain) -> D-Alanine + Two linked disacharide tripeptide murein units (uncrosslinked, middle of chain)  (periplasm)
   Genes: k141_13_5 or k141_14_17 or k141_203_63 or k141_225_31 or k141_234_18

12. Murein L,D-carboxypeptidase (murein5p5p) (periplasm), EC 3.4.17.13
   H2O + Two linked disacharide pentapeptide murein units (uncrosslinked, middle of chain) -> D-Alanyl-D-alanine + Two linked disacharide pentapeptide and tripeptide murein units (uncrosslinked, middle of chain)  (periplasm)
   Genes: k141_13_5 or k141_14_17 or k141_203_63 or k141_225_31 or k141_234_18

13. Murein D,D-carboxypeptidase (murein5p3p) (periplasm), EC 3.4.16.4
   H2O + Two linked disacharide pentapeptide and tripeptide murein units (uncrosslinked, middle of chain) -> D-Alanine + Two linked disacharide tetrapeptide and tripeptide murein units (uncrosslinked, middle of chain)  (periplasm)
   Genes: k141_190_81 or k141_203_38 or k141_222_27 or k141_262_3 or k141_267_27 or k141_63_41

14. Murein polymerizing transglycosylase 2 (three linked units)
   Two linked disacharide pentapeptide murein units (uncrosslinked, middle of chain) [periplasm] + Undecaprenyl-diphospho-N-acetylmuramoyl-(N-acetylglucosamine)-L-ala-D-glu-meso-2,6-diaminopimeloyl-D-ala-D-ala [cytosol] -> H+ [cytosol] + Three linked disacharide pentapeptide murein units (uncrosslinked, middle of chain) [periplasm] + Undecaprenyl diphosphate [cytosol]
   Genes: k141_134_66 or k141_187_53 or k141_30_16 or (k141_134_66 and k141_225_76) or (k141_187_53 and k141_225_76) or (k141_225_76 and k141_30_16) or (k141_134_66 and k141_225_76 and k141_282_23) or (k141_187_53 and k141_225_76 and k141_282_23) or (k141_225_76 and k141_282_23 and k141_30_16) or (k141_225_76 and k141_282_23 and k141_63_15)

15. Murein crosslinking transpeptidase 1A:(A2pm->D-ala) (periplasm)
   Three linked disacharide pentapeptide murein units (uncrosslinked, middle of chain) -> 2 D-Alanine + Three disacharide linked murein units (pentapeptide crosslinked tetrapeptide (A2pm->D-ala) tetrapeptide corsslinked tetrapeptide (A2pm->D-ala)) (middle of chain)  (periplasm)
   Genes: k141_187_53 or k141_262_6 or k141_282_28 or k141_30_16 or (k141_187_53 and k141_262_6 and k141_282_28) or (k141_262_6 and k141_282_28 and k141_30_16)

16. Murein D,D-carboxypeptidase (murein5px4px4p) (periplasm), EC 3.4.16.4
   H2O + Three disacharide linked murein units (pentapeptide crosslinked tetrapeptide (A2pm->D-ala) tetrapeptide corsslinked tetrapeptide (A2pm->D-ala)) (middle of chain) -> D-Alanine + Three disacharide linked murein units (tetrapeptide crosslinked tetrapeptide (A2pm->D-ala) & tetrapeptide corsslinked tetrapeptide (A2pm->D-ala)) (middle of chain)  (periplasm)
   Genes: k141_190_81 or k141_203_38 or k141_222_27 or k141_262_3 or k141_267_27 or k141_63_41

Genes: k141_21_26, k141_187_53, k141_262_6, k141_282_28, k141_30_16, k141_14_17, k141_234_18, k141_190_81, k141_203_38, k141_222_27, k141_262_3, k141_267_27, k141_63_41, k141_13_5, k141_203_63, k141_225_31, k141_134_66, k141_225_76, k141_282_23, k141_63_15

Subsystem: Murein Biosynthesis